Drug metabolism - cytochrome P450 in Gardnerella vaginalis
Subsystem of 2702.519 (emmamglass/bacterialvaginosis_interactions), a genome-scale metabolic model of Gardnerella vaginalis. It holds 4 reactions and 2 genes.
The model file names no subsystems; reactions are grouped by the subsystem or pathway that their identifiers have in BiGG, VMH, KEGG or MetaCyc, so a group may be only a fragment of its pathway.
The model names genes by KEGG entries, such as gvg:HMPREF0421_20841. These are probably homologs, not this organism's own genes.

1. 2-phenyl-1,3-propanediol monocarbamate:NAD+ oxidoreductase, EC 1.1.1.1
   2-Phenyl-1,3-propanediol monocarbamate + NAD ⇌ 3-Carbamoyl-2-phenylpropionaldehyde + NADH + H+  (cytosol)
   Genes: gvg:HMPREF0421_20841

2. 4-hydroxy-5-phenyltetrahydro-1,3-oxazin-2-one:NAD+ oxidoreductase, EC 1.1.1.1
   4-Hydroxy-5-phenyltetrahydro-1,3-oxazin-2-one + NAD → 5-Phenyl-1,3-oxazinane-2,4-dione + NADH + H+  (cytosol)
   Genes: gvg:HMPREF0421_20841

3. alcophosphamide:NAD+ oxidoreductase, EC 1.1.1.1
   Aldophosphamide + NADH + H+ ⇌ Alcophosphamide + NAD  (cytosol)
   Genes: gvg:HMPREF0421_20841

4. 4-Glutathionyl Cyclophosphamide Hydrolase, EC 2.5.1.18
   GSH + Aldophosphamide ⇌ 4-Glutathionyl cyclophosphamide + H2O  (cytosol)
   Genes: abs:AZOBR_p1130155

Genes: gvg:HMPREF0421_20841, abs:AZOBR_p1130155